Pathway: 2-Oxocarboxylic acid metabolism - Ochrobactrum sp. MT180101
KEGG pathway ocr01210
Organism: Ochrobactrum sp. MT180101 (Prokaryotes > Bacteria > Alphaproteobacteria > Ochrobactrum)
Genes are placed on KEGG's reference pathway by orthology. The organism may not use every step.
Class: Pathway map

Valine/isoleucine biosynthesis, pyruvate => valine / 2-oxobutanoate => isoleucine (module M00019, complete in this genome):
1. Pyruvate => (S)-2-Acetolactate. (S)-2-Acetolactate + CO2 <=> 2 Pyruvate (R00226, EC 2.2.1.6). Catalysed by acetolactate synthase I/II/III large subunit: HGK82_07365, HGK82_08985, HGK82_13550, HGK82_16910, HGK82_24210; acetolactate synthase I/III small subunit: ilvN (HGK82_07360).
2. (S)-2-Acetolactate <=> 3-Hydroxy-3-methyl-2-oxobutanoic acid (R05071, EC 1.1.1.86). Catalysed by ketol-acid reductoisomerase: ilvC (HGK82_07320).
3. 3-Hydroxy-3-methyl-2-oxobutanoic acid => (R)-2,3-Dihydroxy-3-methylbutanoate. (R)-2,3-Dihydroxy-3-methylbutanoate + NADP+ <=> 3-Hydroxy-3-methyl-2-oxobutanoic acid + NADPH + H+ (R04440, EC 1.1.1.86). Catalysed by ketol-acid reductoisomerase: ilvC.
* Alternative to steps 2-3: (S)-2-Acetolactate => (R)-2,3-Dihydroxy-3-methylbutanoate. (R)-2,3-Dihydroxy-3-methylbutanoate + NADP+ <=> (S)-2-Acetolactate + NADPH + H+ (R04439, EC 1.1.1.86). Catalysed by ketol-acid reductoisomerase: ilvC.
4. (R)-2,3-Dihydroxy-3-methylbutanoate => 3-Methyl-2-oxobutanoic acid. (R)-2,3-Dihydroxy-3-methylbutanoate <=> 3-Methyl-2-oxobutanoic acid + H2O (R04441, EC 4.2.1.9). Catalysed by dihydroxy-acid dehydratase: ilvD (HGK82_12960).
5. 3-Methyl-2-oxobutanoic acid <=> L-Valine. L-Valine + 2-Oxoglutarate <=> 3-Methyl-2-oxobutanoic acid + L-Glutamate (R01214, EC 2.6.1.42). Catalysed by branched-chain amino acid aminotransferase: HGK82_08205, HGK82_21330.
6. New starting compound: 2-Oxobutanoate => (S)-2-Aceto-2-hydroxybutanoate. Pyruvate + 2-Oxobutanoate <=> (S)-2-Aceto-2-hydroxybutanoate + CO2 (R08648, EC 2.2.1.6). Catalysed by acetolactate synthase I/II/III large subunit: HGK82_07365, HGK82_08985, HGK82_13550, HGK82_16910, HGK82_24210; acetolactate synthase I/III small subunit: ilvN.
7. (S)-2-Aceto-2-hydroxybutanoate <=> (R)-3-Hydroxy-3-methyl-2-oxopentanoate (R05069, EC 1.1.1.86). Catalysed by ketol-acid reductoisomerase: ilvC.
8. (R)-3-Hydroxy-3-methyl-2-oxopentanoate => (R)-2,3-Dihydroxy-3-methylpentanoate. (R)-2,3-Dihydroxy-3-methylpentanoate + NADP+ <=> (R)-3-Hydroxy-3-methyl-2-oxopentanoate + NADPH + H+ (R05068, EC 1.1.1.86). Catalysed by ketol-acid reductoisomerase: ilvC.
9. (R)-2,3-Dihydroxy-3-methylpentanoate => (S)-3-Methyl-2-oxopentanoic acid. (R)-2,3-Dihydroxy-3-methylpentanoate <=> (S)-3-Methyl-2-oxopentanoic acid + H2O (R05070, EC 4.2.1.9). Catalysed by dihydroxy-acid dehydratase: ilvD.
10. (S)-3-Methyl-2-oxopentanoic acid <=> L-Isoleucine. L-Isoleucine + 2-Oxoglutarate <=> (S)-3-Methyl-2-oxopentanoic acid + L-Glutamate (R02199, EC 2.6.1.42). Catalysed by branched-chain amino acid aminotransferase: HGK82_08205, HGK82_21330.

Citrate cycle, first carbon oxidation, oxaloacetate => 2-oxoglutarate (module M00010, complete in this genome):
1. Oxaloacetate + Acetyl-CoA => Citrate. Citrate + CoA <=> Acetyl-CoA + H2O + Oxaloacetate (R00351, EC 2.3.3.1). Catalysed by citrate synthase: HGK82_05400, HGK82_05405, gltA (HGK82_05700), HGK82_23445.
2. Citrate => Isocitrate. Citrate <=> cis-Aconitate + H2O (R01325, EC 4.2.1.3). Catalysed by aconitate hydratase: acnA (HGK82_12925). Then: Isocitrate <=> cis-Aconitate + H2O (R01900, EC 4.2.1.3). Catalysed by aconitate hydratase: acnA. Alternatively: Citrate <=> Isocitrate (R01324, EC 4.2.1.3). Catalysed by aconitate hydratase: acnA.
3. Isocitrate => 2-Oxoglutarate. Isocitrate + NADP+ <=> Oxalosuccinate + NADPH + H+ (R01899, EC 1.1.1.42). Catalysed by isocitrate dehydrogenase: HGK82_05945. Then: Oxalosuccinate <=> 2-Oxoglutarate + CO2 (R00268, EC 1.1.1.42). Catalysed by isocitrate dehydrogenase: HGK82_05945. Alternatively: Isocitrate + NADP+ <=> 2-Oxoglutarate + CO2 + NADPH + H+ (R00267, EC 1.1.1.42). Catalysed by isocitrate dehydrogenase: HGK82_05945.

Ornithine biosynthesis, glutamate => ornithine (module M00028, complete in this genome):
1. L-Glutamate => N-Acetyl-L-glutamate. Acetyl-CoA + L-Glutamate <=> CoA + N-Acetyl-L-glutamate (R00259, EC 2.3.1.1). Catalysed by glutamate N-acetyltransferase / amino-acid N-acetyltransferase: argJ (HGK82_10965).
2. N-Acetyl-L-glutamate => N-Acetyl-L-glutamate 5-phosphate. ATP + N-Acetyl-L-glutamate <=> ADP + N-Acetyl-L-glutamate 5-phosphate (R02649, EC 2.7.2.8). Catalysed by acetylglutamate kinase: argB (HGK82_09245).
3. N-Acetyl-L-glutamate 5-phosphate => N-Acetyl-L-glutamate 5-semialdehyde. N-Acetyl-L-glutamate 5-semialdehyde + Orthophosphate + NADP+ <=> N-Acetyl-L-glutamate 5-phosphate + NADPH + H+ (R03443, EC 1.2.1.38). Catalysed by N-acetyl-gamma-glutamyl-phosphate reductase: argC (HGK82_03700).
4. N-Acetyl-L-glutamate 5-semialdehyde => N-Acetylornithine. N-Acetylornithine + 2-Oxoglutarate <=> N-Acetyl-L-glutamate 5-semialdehyde + L-Glutamate (R02283, EC 2.6.1.11). Catalysed by acetylornithine/N-succinyldiaminopimelate aminotransferase: HGK82_01245.
5. N-Acetylornithine => L-Ornithine. N-Acetylornithine + L-Glutamate <=> L-Ornithine + N-Acetyl-L-glutamate (R02282, EC 2.3.1.35). Catalysed by glutamate N-acetyltransferase / amino-acid N-acetyltransferase: argJ.

Leucine biosynthesis, 2-oxoisovalerate => 2-oxoisocaproate (module M00432, complete in this genome):
1. 3-Methyl-2-oxobutanoic acid + Acetyl-CoA => alpha-Isopropylmalate. alpha-Isopropylmalate + CoA <=> Acetyl-CoA + 3-Methyl-2-oxobutanoic acid + H2O (R01213, EC 2.3.3.13). Catalysed by 2-isopropylmalate synthase: HGK82_03065, leuA (HGK82_08445), leuA (HGK82_17845).
2. alpha-Isopropylmalate => (2R,3S)-3-Isopropylmalate. alpha-Isopropylmalate <=> 2-Isopropylmaleate + H2O (R03968, EC 4.2.1.33). Catalysed by 3-isopropylmalate/(R)-2-methylmalate dehydratase large subunit: leuC (HGK82_11345); 3-isopropylmalate/(R)-2-methylmalate dehydratase small subunit: leuD (HGK82_18970). Then: (2R,3S)-3-Isopropylmalate <=> 2-Isopropylmaleate + H2O (R04001, EC 4.2.1.33). Catalysed by 3-isopropylmalate/(R)-2-methylmalate dehydratase large subunit: leuC; 3-isopropylmalate/(R)-2-methylmalate dehydratase small subunit: leuD.
3. (2R,3S)-3-Isopropylmalate => 4-Methyl-2-oxopentanoate. (2R,3S)-3-Isopropylmalate + NAD+ <=> (2S)-2-Isopropyl-3-oxosuccinate + NADH + H+ (R04426, EC 1.1.1.85). Catalysed by 3-isopropylmalate dehydrogenase: leuB (HGK82_18925). Then: 4-Methyl-2-oxopentanoate + CO2 <=> (2S)-2-Isopropyl-3-oxosuccinate (R01652). Non-enzymatic.

Isoleucine biosynthesis, pyruvate => 2-oxobutanoate (module M00535, partly present):
1. Pyruvate => (R)-2-Methylmalate. Reaction R07399. No gene is listed for this step.
2. (R)-2-Methylmalate => 2-Methylmaleate. (R)-2-Methylmalate <=> 2-Methylmaleate + H2O (R03896, EC 4.2.1.35). Catalysed by 3-isopropylmalate/(R)-2-methylmalate dehydratase large subunit: leuC; 3-isopropylmalate/(R)-2-methylmalate dehydratase small subunit: leuD.
3. 2-Methylmaleate => D-erythro-3-Methylmalate. 2-Methylmaleate + H2O <=> D-erythro-3-Methylmalate (R03898, EC 4.2.1.35). Catalysed by 3-isopropylmalate/(R)-2-methylmalate dehydratase large subunit: leuC; 3-isopropylmalate/(R)-2-methylmalate dehydratase small subunit: leuD.
4. D-erythro-3-Methylmalate => 2-Oxobutanoate. 2-Oxobutanoate + CO2 + NADH + H+ <=> D-erythro-3-Methylmalate + NAD+ (R00994, EC 1.1.1.85). Catalysed by 3-isopropylmalate dehydrogenase: leuB.

Further reactions:
* L-Aspartate => 4-Phospho-L-aspartate. ATP + L-Aspartate <=> ADP + 4-Phospho-L-aspartate (R00480, EC 2.7.2.4). Catalysed by aspartate kinase: HGK82_10910.
* 4-Phospho-L-aspartate => L-Aspartate 4-semialdehyde. L-Aspartate 4-semialdehyde + Orthophosphate + NADP+ <=> 4-Phospho-L-aspartate + NADPH + H+ (R02291, EC 1.2.1.11). Catalysed by aspartate-semialdehyde dehydrogenase: HGK82_18940.
* Links 2-Oxoglutarate + L-Phenylalanine and L-Glutamate + Phenylpyruvate. L-Phenylalanine + 2-Oxoglutarate <=> Phenylpyruvate + L-Glutamate (R00694, EC 2.6.1.1). Catalysed by aspartate aminotransferase: HGK82_08075, HGK82_22880.
* Links 2-Oxoglutarate + L-Tyrosine and L-Glutamate + 3-(4-Hydroxyphenyl)pyruvate. L-Tyrosine + 2-Oxoglutarate <=> 3-(4-Hydroxyphenyl)pyruvate + L-Glutamate (R00734, EC 2.6.1.1). Catalysed by aspartate aminotransferase: HGK82_08075, HGK82_22880.
* 2-Oxoglutarate => Succinyl-CoA. 2-Oxoglutarate + CoA + NAD+ <=> Succinyl-CoA + CO2 + NADH + H+ (R08549, EC 1.2.1.105). Catalysed by 2-oxoglutarate dehydrogenase E1 component: HGK82_11415; dihydrolipoyl dehydrogenase: lpdA (HGK82_05595), HGK82_11390, lpdA (HGK82_20250); 2-oxoglutarate dehydrogenase E2 component (dihydrolipoamide succinyltransferase): odhB (HGK82_11410).
* 2-Oxoadipate => Glutaryl-CoA. 2-Oxoadipate + CoA + NAD+ <=> Glutaryl-CoA + CO2 + NADH + H+ (R01933, EC 1.2.1.-). Catalysed by dihydrolipoyl dehydrogenase: lpdA, HGK82_11390; 2-oxoglutarate dehydrogenase E2 component (dihydrolipoamide succinyltransferase): odhB.
* 2-Oxoadipate <=> L-2-Aminoadipate. L-2-Aminoadipate + 2-Oxoglutarate <=> 2-Oxoadipate + L-Glutamate (R01939, EC 2.6.1.39). Catalysed by 2-aminoadipate transaminase: HGK82_16255.
* Pyruvate => Acetyl-CoA. Pyruvate + CoA + NAD+ <=> Acetyl-CoA + CO2 + NADH + H+ (R00209, EC 1.2.1.104). Catalysed by pyruvate dehydrogenase E1 component subunit alpha: pdhA (HGK82_05615); pyruvate dehydrogenase E1 component subunit beta: HGK82_05610; dihydrolipoyl dehydrogenase: lpdA, HGK82_11390; pyruvate dehydrogenase E2 component (dihydrolipoyllysine-residue acetyltransferase): HGK82_05605.
* 3-Methyl-2-oxobutanoic acid => 2-Methylpropanoyl-CoA. 3-Methyl-2-oxobutanoic acid + CoA + NAD+ <=> 2-Methylpropanoyl-CoA + CO2 + NADH + H+ (R01210, EC 1.2.1.25). Catalysed by 2-oxoisovalerate dehydrogenase E1 component subunit alpha: HGK82_20235; 2-oxoisovalerate dehydrogenase E1 component subunit beta: HGK82_20240; dihydrolipoyl dehydrogenase: lpdA, HGK82_11390; 2-oxoisovalerate dehydrogenase E2 component (dihydrolipoyl transacylase): HGK82_20245.
* 2-Oxobutanoate <=> (S)-2-Aminobutanoate. (S)-2-Aminobutanoate + 2-Oxoglutarate <=> 2-Oxobutanoate + L-Glutamate (R10991, EC 2.6.1.42). Catalysed by branched-chain amino acid aminotransferase: HGK82_08205, HGK82_21330.
* (S)-3-Methyl-2-oxopentanoic acid => (S)-2-Methylbutanoyl-CoA. (S)-3-Methyl-2-oxopentanoic acid + CoA + NAD+ <=> (S)-2-Methylbutanoyl-CoA + CO2 + NADH + H+ (R03171, EC 1.2.1.25). Catalysed by 2-oxoisovalerate dehydrogenase E1 component subunit alpha: HGK82_20235; 2-oxoisovalerate dehydrogenase E1 component subunit beta: HGK82_20240; dihydrolipoyl dehydrogenase: lpdA, HGK82_11390; 2-oxoisovalerate dehydrogenase E2 component (dihydrolipoyl transacylase): HGK82_20245.
* Oxaloacetate <=> L-Aspartate. L-Aspartate + 2-Oxoglutarate <=> Oxaloacetate + L-Glutamate (R00355, EC 2.6.1.1). Catalysed by aspartate aminotransferase: HGK82_08075, HGK82_22880.
* alpha-Isopropylmalate => (2R,3S)-3-Isopropylmalate. (2R,3S)-3-Isopropylmalate <=> alpha-Isopropylmalate (R10170, EC 4.2.1.33). Catalysed by 3-isopropylmalate/(R)-2-methylmalate dehydratase large subunit: leuC; 3-isopropylmalate/(R)-2-methylmalate dehydratase small subunit: leuD.
* (2R,3S)-3-Isopropylmalate => 4-Methyl-2-oxopentanoate. (2R,3S)-3-Isopropylmalate + NAD+ <=> 4-Methyl-2-oxopentanoate + CO2 + NADH + H+ (R10052, EC 1.1.1.85). Catalysed by 3-isopropylmalate dehydrogenase: leuB.
* 4-Methyl-2-oxopentanoate <=> L-Leucine. L-Leucine + 2-Oxoglutarate <=> 4-Methyl-2-oxopentanoate + L-Glutamate (R01090, EC 2.6.1.42). Catalysed by branched-chain amino acid aminotransferase: HGK82_08205, HGK82_21330.
* 4-Methyl-2-oxopentanoate => 3-Methylbutanoyl-CoA. 4-Methyl-2-oxopentanoate + CoA + NAD+ <=> 3-Methylbutanoyl-CoA + CO2 + NADH + H+ (R01651, EC 1.2.1.25). Catalysed by 2-oxoisovalerate dehydrogenase E1 component subunit alpha: HGK82_20235; 2-oxoisovalerate dehydrogenase E1 component subunit beta: HGK82_20240; dihydrolipoyl dehydrogenase: lpdA, HGK82_11390; 2-oxoisovalerate dehydrogenase E2 component (dihydrolipoyl transacylase): HGK82_20245.
* L-Alanine <=> Pyruvate. L-Alanine + Glyoxylate <=> Pyruvate + Glycine (R00369, EC 2.6.1.-). Catalysed by 2-aminoadipate transaminase: HGK82_16255.
* 2-(2'-Methylthio)ethylmalic acid <=> 3-(2'-Methylthio)ethylmalic acid (R08620, EC 4.2.1.170). Catalysed by 3-isopropylmalate/(R)-2-methylmalate dehydratase large subunit: leuC.
* Links 2-Oxo-5-methylthiopentanoic acid and Homomethionine. 2-Oxo-5-methylthiopentanoic acid + L-Amino acid <=> Homomethionine + 2-Oxo acid (R08622, EC 2.6.1.-). Catalysed by branched-chain amino acid aminotransferase: HGK82_08205, HGK82_21330.
* 2-(3'-Methylthio)propylmalic acid <=> 3-(3'-Methylthio)propylmalic acid (R08624, EC 4.2.1.170). Catalysed by 3-isopropylmalate/(R)-2-methylmalate dehydratase large subunit: leuC.
* Links 2-Oxo-6-methylthiohexanoic acid and Dihomomethionine. 2-Oxo-6-methylthiohexanoic acid + L-Amino acid <=> Dihomomethionine + 2-Oxo acid (R08626, EC 2.6.1.-). Catalysed by branched-chain amino acid aminotransferase: HGK82_08205, HGK82_21330.
* 2-(4'-Methylthio)butylmalic acid <=> 3-(4'-Methylthio)butylmalic acid (R08628, EC 4.2.1.170). Catalysed by 3-isopropylmalate/(R)-2-methylmalate dehydratase large subunit: leuC.
* 2-(5'-Methylthio)pentylmalic acid <=> 3-(5'-Methylthio)pentylmalic acid (R08634, EC 4.2.1.170). Catalysed by 3-isopropylmalate/(R)-2-methylmalate dehydratase large subunit: leuC.
* 2-(6'-Methylthio)hexylmalic acid <=> 3-(6'-Methylthio)hexylmalic acid (R08641, EC 4.2.1.170). Catalysed by 3-isopropylmalate/(R)-2-methylmalate dehydratase large subunit: leuC.
* 2-(7'-Methylthio)heptylmalic acid <=> 3-(7'-Methylthio)heptylmalic acid (R08645, EC 4.2.1.170). Catalysed by 3-isopropylmalate/(R)-2-methylmalate dehydratase large subunit: leuC.

Modules complete in this genome:
* Valine/isoleucine biosynthesis, pyruvate => valine / 2-oxobutanoate => isoleucine (M00019)
* Ornithine biosynthesis, glutamate => ornithine (M00028)
* Citrate cycle, first carbon oxidation, oxaloacetate => 2-oxoglutarate (M00010)
* Citrate cycle, second carbon oxidation, 2-oxoglutarate => oxaloacetate (M00011)
* Leucine biosynthesis, 2-oxoisovalerate => 2-oxoisocaproate (M00432)
* Pyruvate oxidation, pyruvate => acetyl-CoA (M00307)
